One subsystem of GCA_900106755.1 (dienerlab/2026_strain_course), a genome-scale metabolic model of an organism or community that the file does not name: 3 reactions and 4 genes.

1. O-acetyl-L-homoserine:methanethiol 3-amino-3-carboxypropyltransferase, EC 2.5.1.49
   MTTL + O-Acetyl-L-homoserine → H+ + L-Methionine + Acetate  (cytosol)
   Genes: FNNN01000002_1_323 or FNNN01000024_1_49

2. O-acetyl-L-homoserine:hydrogen sulfide S-(3-amino-3-carboxypropyl)transferase, EC 2.5.1.49
   O-Acetyl-L-homoserine + H2S → Homocysteine + Acetate  (cytosol)
   Genes: FNNN01000002_1_323 or FNNN01000024_1_49

3. O3-acetyl-L-serine:thiosulfate 2-amino-2-carboxyethyltransferase (reducing, L-cysteine-forming), EC 2.5.1.49
   O-Acetyl-L-serine + H2S2O3 + trdrd → H+ + Acetate + L-Cysteine + Sulfite + trdox  (cytosol)
   Genes: FNNN01000002_1_323 or FNNN01000004_1_186 or FNNN01000008_1_37 or FNNN01000024_1_49

Subsystem: S-methyl-5-thio-alpha-D-ribose 1-phosphate degradation II